A KEGG organism pathway
Organism: Pediococcus pentosaceus SL4 (Prokaryotes > Bacteria > Bacilli > Pediococcus)
Derived from the reference map by orthology, which does not show that the pathway is active here.

## Reaction sequence 1 (genes listed for only part of it)
1. L-Methionine => S-Adenosyl-L-methionine. Orthophosphate + Diphosphate + S-Adenosyl-L-methionine <=> ATP + L-Methionine + H2O (R00177, EC 2.5.1.6). Catalysed by S-adenosylmethionine synthetase: T256_03425.
2. S-Adenosyl-L-methionine => S-Adenosyl-L-homocysteine. Reaction R10404. No gene is listed for this step.
3. S-Adenosyl-L-homocysteine => S-Ribosyl-L-homocysteine. S-Adenosyl-L-homocysteine + H2O <=> S-Ribosyl-L-homocysteine + Adenine (R00194, EC 3.2.2.9). Catalysed by adenosylhomocysteine nucleosidase: T256_05785.
4. S-Ribosyl-L-homocysteine => L-Homocysteine. S-Ribosyl-L-homocysteine <=> (S)-4,5-Dihydroxypentane-2,3-dione + L-Homocysteine (R01291, EC 4.4.1.21). Catalysed by S-ribosylhomocysteine lyase: T256_08060.
5. L-Homocysteine => L-Cystathionine. Reaction R10305. No gene is listed for this step.
6. L-Cystathionine <=> L-Cysteine. Reaction R01001. No gene is listed for this step.

## Further reactions
- 5'-Methylthioadenosine => 5-Methylthio-D-ribose. 5'-Methylthioadenosine + H2O <=> Adenine + 5-Methylthio-D-ribose (R01401, EC 3.2.2.9). Catalysed by adenosylhomocysteine nucleosidase: T256_05785.
- L-Aspartate => 4-Phospho-L-aspartate. ATP + L-Aspartate <=> ADP + 4-Phospho-L-aspartate (R00480, EC 2.7.2.4). Catalysed by aspartate kinase: T256_00780.
- 4-Phospho-L-aspartate => L-Aspartate 4-semialdehyde. L-Aspartate 4-semialdehyde + Orthophosphate + NADP+ <=> 4-Phospho-L-aspartate + NADPH + H+ (R02291, EC 1.2.1.11). Catalysed by aspartate-semialdehyde dehydrogenase: T256_00745.
- Mercaptopyruvate => 3-Mercaptolactate. 3-Mercaptolactate + NAD+ <=> Mercaptopyruvate + NADH + H+ (R03104, EC 1.1.1.27). Catalysed by L-lactate dehydrogenase: T256_01210, ldh (T256_07670).
- L-Methionine S-oxide => L-Methionine. L-Methionine + Thioredoxin disulfide + H2O <=> L-Methionine S-oxide + Thioredoxin (R02025, EC 1.8.4.14). Catalysed by L-methionine (R)-S-oxide reductase: T256_06395.

This pathway is Cysteine and methionine metabolism - Pediococcus pentosaceus SL4.
KEGG pathway ppen00270
Class: Metabolism > Amino acid metabolism
